Cardiolipin Biosynthesis CL(10:0/13:0/18:2(9Z,11Z)/20:0) (SMP0177102)

Organism: Homo sapiens
Category: Metabolite Pathway / Metabolic

Summary:
Cardiolipin (CL) is an important component of the inner mitochondrial membrane where it constitutes about 20% of the total lipid composition. It is essential for the optimal function of numerous enzymes that are involved in mitochondrial energy metabolism (Wikipedia). Cardiolipin biosynthesis occurs mainly in the mitochondria, but there also exists an alternative synthesis route for CDP-diacylglycerol that takes place in the endoplasmic reticulum. This second route may supplement this pathway. All membrane-localized enzymes are coloured dark green in the image. First, dihydroxyacetone phosphate (or glycerone phosphate) from glycolysis is used by the cytosolic enzyme glycerol-3-phosphate dehydrogenase [NAD(+)] to synthesize sn-glycerol 3-phosphate. Second, the mitochondrial outer membrane enzyme glycerol-3-phosphate acyltransferase esterifies an acyl-group to the sn-1 position of sn-glycerol 3-phosphate to form 1-acyl-sn-glycerol 3-phosphate (lysophosphatidic acid or LPA). Third, the enzyme 1-acyl-sn-glycerol-3-phosphate acyltransferase converts LPA into phosphatidic acid (PA or 1,2-diacyl-sn-glycerol 3-phosphate) by esterifying an acyl-group to the sn-2 position of the glycerol backbone. PA is then transferred to the inner mitochondrial membrane to continue cardiolipin synthesis. Fourth, magnesium-dependent phosphatidate cytidylyltransferase catalyzes the conversion of PA into CDP-diacylglycerol. Fifth, CDP-diacylglycerol--glycerol-3-phosphate 3-phosphatidyltransferase synthesizes phosphatidylglycerophosphate (PGP). Sixth, phosphatidylglycerophosphatase and protein-tyrosine phosphatase dephosphorylates PGP to form phosphatidylglycerol (PG). Last, cardiolipin synthase catalyzes the synthesis of cardiolipin by transferring a phosphatidyl group from a second CDP-diacylglycerol to PG. It requires a divalent metal cation cofactor.

References:
PMID 16678169, PMID 21173190, PMID 22409430, PMID 18238778, PMID 24549054, PMID 7772607, PMID 14702039, PMID 17974005